Path2Models BMID000000141946: Glycosphingolipid biosynthesis - ganglio series
Organism: Spirochaeta caldaria (strain ATCC 51460 / DSM 7334 / H1)
2 reactions and 1 gene.
The model assigns no subsystems; reactions are grouped by the KEGG pathway of their KEGG reaction, so a group may be only a fragment of its pathway. Arrows are two-way because the pipeline did not curate directions.

reaction | equation | compartment | EC | gene rule | PMID
(N-Acetylneuraminyl)-galactosylglucosylceramide N-acetylgalactosaminyltransferase | H(+) + UDP + beta-D-GalNAc-(1->4)-[alpha-Neu5Ac-(2->3)]-beta-D-Gal-(1->4)-beta-D-Glc-(1<->1')-Cer <=> UDP-N-acetyl-alpha-D-galactosamine + alpha-N-acetylneuraminyl-(2->3)-alpha-D-galactosyl-(1->4)-beta-D-glucosyl-(1<->1)-ceramide | intracellular | 2.4.1.165, 2.4.1.92 | Spica_1933 | -
N-Acetyl-D-galactosaminyl-(N-acetylneuraminyl)-D-galactosyl-D- glucosylceramide N-acetylhexosaminohydrolase | H2O + beta-D-GalNAc-(1->4)-[alpha-Neu5Ac-(2->3)]-beta-D-Gal-(1->4)-beta-D-Glc-(1<->1')-Cer <=> N-acetyl-D-galactosamine + alpha-N-acetylneuraminyl-(2->3)-alpha-D-galactosyl-(1->4)-beta-D-glucosyl-(1<->1)-ceramide | intracellular | 3.2.1.52 | Spica_1933 | -